One subsystem of Path2Models BMID000000140932, a genome-scale metabolic model of Niastella koreensis (strain DSM 17620 / KACC 11465 / GR20-10): 22 reactions and 36 genes.
The model assigns no subsystems; reactions are grouped by the KEGG pathway of their KEGG reaction, so a group may be only a fragment of its pathway. Arrows are two-way because the pipeline did not curate directions.

1. CDP-diacylglycerol:L-serine 3-phosphatidyltransferase, EC 2.7.8.8
   H(+) + CMP + 3-sn-phosphatidyl-L-serine <-> a CDP-diacylglycerol + L-serine  (intracellular)
   Genes: Niako_5469
   KEGG R01800

2. CTP:phosphatidate cytidyltransferase, EC 2.7.7.41
   H(+) + diphosphate(3-) + a CDP-diacylglycerol <-> H(+) + a 1,2-diacylglycerol-3-phosphate + CTP(3-)  (intracellular)
   Genes: Niako_2301 or Niako_6619 or MetaCyc_GHC3_2324_MONOMER or MetaCyc_GHC3_6689_MONOMER
   KEGG R01799

3. acyl-CoA:1-acyl-sn-glycerol-3-phosphate 2-O-acyltransferase, EC 2.3.1.51
   a 1,2-diacylglycerol-3-phosphate + CoA <-> 1-acyl-sn-glycerol 3-phosphate + acyl-CoA  (intracellular)
   Genes: Niako_1225 or Niako_2927
   KEGG R02241

4. acyl-CoA:sn-glycerol-3-phosphate 1-O-acyltransferase, EC 2.3.1.15
   CoA + 1-acyl-sn-glycerol 3-phosphate <-> acyl-CoA + sn-glycerol 3-phosphate(2-)  (intracellular)
   Genes: Niako_2633 or Niako_4345 or MetaCyc_GHC3_2656_MONOMER
   KEGG R00851

5. Phosphatidylglycerol cholinephosphohydrolase, EC 3.1.4.3
   H2O + sn-glycerol 3-phosphate(2-) <-> H(+) + 1,2-diacyl-sn-glycerol + sn-glycerol 3-phosphate(2-)  (intracellular)
   Genes: Niako_1110 or Niako_2857
   KEGG R02027

6. ATP:1,2-diacylglycerol 3-phosphotransferase, EC 2.7.1.107
   H(+) + a 1,2-diacylglycerol-3-phosphate + ADP <-> ATP + 1,2-diacyl-sn-glycerol  (intracellular)
   Genes: Niako_5659 or MetaCyc_GHC3_3538_MONOMER or MetaCyc_GHC3_5720_MONOMER
   KEGG R02240

7. Phosphatidylcholine cholinephosphohydrolase, EC 3.1.4.3
   H(+) + choline phosphate + 1,2-diacyl-sn-glycerol <-> a 1,2-diacyl-sn-glycero-3-phosphocholine + H2O  (intracellular)
   Genes: Niako_1110 or Niako_2857
   KEGG R01312

8. Phosphatidylethanolamine ethanolaminephosphohydrolase, EC 3.1.4.3
   H2O + sn-glycero-3-phosphoethanolamine zwitterion <-> phosphoethanolamine + 1,2-diacyl-sn-glycerol  (intracellular)
   Genes: Niako_1110 or Niako_2857
   KEGG R02052

9. 1,2-diacyl-sn-glycerol 3-phosphate phosphohydrolase, EC 3.1.3.4, 3.1.3.81
   1,2-diacyl-sn-glycerol + phosphate <-> a 1,2-diacylglycerol-3-phosphate + H2O  (intracellular)
   Genes: Niako_5659
   KEGG R02239

10. CTP:1,2-diacyl-sn-glycerol 3-phosphotransferase, EC 2.7.1.174
   H(+) + a 1,2-diacylglycerol-3-phosphate + CDP <-> 1,2-diacyl-sn-glycerol + CTP(3-)  (intracellular)
   Genes: Niako_5659
   KEGG R09944

11. sn-Glycero-3-phosphoethanolamine glycerophosphohydrolase, EC 3.1.4.2, 3.1.4.46
   H2O + sn-glycero-3-phosphoethanolamine zwitterion <-> H(+) + ethanolamine + sn-glycerol 3-phosphate(2-)  (intracellular)
   Genes: Niako_0722 or Niako_3511 or Niako_4560 or Niako_7128
   KEGG R01470

12. ethanolamine ammonia-lyase (acetaldehyde-forming), EC 4.3.1.7
   NH4(+) + acetaldehyde <-> ethanolamine  (intracellular)
   Genes: Niako_0391 or Niako_0392 or MetaCyc_GHC3_395_MONOMER or MetaCyc_GHC3_396_MONOMER
   KEGG R00749

13. L-1-phosphatidylethanolamine:L-serine phosphatidyltransferase, EC 2.7.8.29
   ethanolamine + 3-sn-phosphatidyl-L-serine <-> sn-glycero-3-phosphoethanolamine zwitterion + L-serine  (intracellular)
   Genes: Niako_6621
   KEGG R07376

14. Phsophatidyl-L-serine carboxy-lyase, EC 4.1.1.65
   H(+) + 3-sn-phosphatidyl-L-serine <-> CO(2) + sn-glycero-3-phosphoethanolamine zwitterion  (intracellular)
   Genes: Niako_6621 or MetaCyc_GHC3_6691_MONOMER
   KEGG R02055

15. sn-Glycerol-3-phosphate:NAD+ 2-oxidoreductase, EC 1.1.1.261, 1.1.1.8, 1.1.1.94
   H(+) + NADH(2-) + glycerone phosphate <-> sn-glycerol 3-phosphate(2-) + NAD(+)  (intracellular)
   Genes: Niako_6847
   KEGG R00842

16. sn-Glycerol-3-phosphate:NADP+ 2-oxidoreductase, EC 1.1.1.261, 1.1.1.94
   H(+) + NADPH + glycerone phosphate <-> NADP(+) + sn-glycerol 3-phosphate(2-)  (intracellular)
   Genes: Niako_6847 or MetaCyc_GHC3_724_MONOMER or MetaCyc_GHC3_6926_MONOMER
   KEGG R00844

17. sn-Glycerol-3-phosphate:(acceptor) 2-oxidoreductase, EC 1.1.5.3, 1.1.99.5
   H(+) + sn-glycerol 3-phosphate(2-) + FAD <-> H(+) + FADH2 + glycerone phosphate  (intracellular)
   Genes: Niako_0717
   KEGG R00848

18. Phosphatidylglycerophosphate phosphohydrolase, EC 3.1.3.27
   H2O + 3-(3-sn-phosphatidyl)-sn-glycerol 1-phosphate <-> sn-glycerol 3-phosphate(2-) + phosphate  (intracellular)
   Genes: Niako_1291 or MetaCyc_GHC3_1309_MONOMER
   KEGG R02029

19. sn-Glycero-3-phosphocholine glycerophosphohydrolase, EC 3.1.4.2, 3.1.4.46
   H2O + L-alpha-glycerophosphocholine <-> H(+) + sn-glycerol 3-phosphate(2-) + choline  (intracellular)
   Genes: Niako_0722 or Niako_3511 or Niako_4560 or Niako_7128
   KEGG R01030

20. CDP-diacylglycerol:sn-glycerol-3-phosphate 3-phosphatidyltransferase, EC 2.7.8.5
   H(+) + CMP + 3-(3-sn-phosphatidyl)-sn-glycerol 1-phosphate <-> a CDP-diacylglycerol + sn-glycerol 3-phosphate(2-)  (intracellular)
   Genes: Niako_0768 or Niako_1288 or Niako_2279 or Niako_2845
   KEGG R01801

21. CDP-diacylglycerol:phosphatidylglycerol 3-phosphatidyltransferase, EC 2.7.8.-, 2.7.8.5
   H(+) + CMP + a cardiolipin <-> a CDP-diacylglycerol + sn-glycerol 3-phosphate(2-)  (intracellular)
   Genes: Niako_3669
   KEGG R02030

22. R07390, EC 2.7.8.-
   alditol + a cardiolipin <-> 2 sn-glycerol 3-phosphate(2-)  (intracellular)
   Genes: Niako_3669
   KEGG R07390

Subsystem: Glycerophospholipid metabolism